Porphyrin and chlorophyll metabolism in Gardnerella vaginalis
Subsystem of 2702.147 (emmamglass/bacterialvaginosis_interactions), a genome-scale metabolic model of Gardnerella vaginalis. It holds 10 reactions and 11 genes.
The model file names no subsystems; reactions are grouped by the subsystem or pathway that their identifiers have in BiGG, VMH, KEGG or MetaCyc, so a group may be only a fragment of its pathway.
Identifiers like cjk:jk0669 are KEGG genes, often of other species, which seem to stand in for this genome's matching genes.

reaction | equation | compartment | EC | gene rule | PMID
rxn03150_c: alpha-ribazole 5-phosphate phosphatase | alpha-Ribazole 5'-phosphate + H2O => alpha-Ribazole + Phosphate | cytosol | 3.1.3.73 | cjk:jk0669 | -
rxn07587_c: S-Adenosyl-L-Methionine:Cobalt-Precorrin-5B (C1)-Methyltransferase | S-Adenosyl-L-methionine + Cobalt-precorrin 5B <=> S-Adenosyl-homocysteine + Cobalt-precorrin 6 + H+ | cytosol | 2.1.1.195 | fpr:FP2_02770 or pth:PTH_0951 or fpra:CG447_11805 | -
rxn03514_c: S-adenosyl-L-methionine:precorrin-4 C11 methyltransferase | Precorrin 4 + S-Adenosyl-L-methionine <=> Precorrin 5 + S-Adenosyl-homocysteine + H+ | cytosol | 2.1.1.133 | metz:METMT2_0447 | -
rxn30072_c: Precorrin-4 C11-Methyltransferase | Cobalt-precorrin 4 + S-Adenosyl-L-methionine <=> Cobalt-precorrin 5 + S-Adenosyl-homocysteine | cytosol | 2.1.1.133 | metz:METMT2_0447 | -
rxn38136_c: (S)-4-Amino-5-oxopentanoate 4,5-aminomutase | L-Glutamate1-semialdehyde <=> 5-Aminolevulinate | cytosol | 5.4.3.8 | ckp:ckrop_1905 | -
rxn32318_c: Coproporphyrinogen-Iii:S-Adenosyl-L-Methionine Oxidoreductase(Decarboxylating) | CoproporphyrinogenIII + 2 S-Adenosyl-L-methionine <=> ProtoporphyrinogenIX + 2 5'-Deoxyadenosine + 2 CO2 + 2 L-Methionine | cytosol | 1.3.98.3, 1.3.99.22 | dfo:Dform_00671 | -
rxn20627_c: Protoporphyrinogen Oxidase | 3 O2 + ProtoporphyrinogenIX <=> 3 H2O2 + Protoporphyrin | cytosol | 1.3.3.4 | - | -
rxn38539_c: Magnesium-protoporphyrin IX chelatase | Mg + Protoporphyrin + H2O + ATP <=> Mg-protoporphyrin IX + ADP + Phosphate + 3 H+ | cytosol | 6.6.1.1 | mka:MK0192 or ssan:NX02_18490 | -
rxn37661_c: Anaerobic Cobalt Chelatase | Co2+ + Sirohydrochlorin <=> Cobalt-precorrin 2 + 2 H+ | cytosol | 4.99.1.3 | kal:KALB_1452 | -
rxn03540_c: adenosylcobyric acid synthase (glutamine-hydrolysing) | Adenosyl cobyrinate diamide + 4 H2O + 4 ATP + 4 L-Glutamine <=> Adenosylcobyric acid + 4 ADP + 4 Phosphate + 4 L-Glutamate + 4 H+ | cytosol | 6.3.5.10 | lgn:ABM34_00760 | -